choline degradation I in Enterobacter hormaechei
Subsystem of Enterobacter-Hormaechei (paromita98/RECONSTRUCTION-OF-GENOME-SCALE-METABOLIC-MODEL), a genome-scale metabolic model of Enterobacter hormaechei. It holds 4 reactions and 11 genes.

1. Choline:(PQQ) 1-oxidoreductase, EC 1.1.99.1
   Choline + Pyrroloquinoline-quinone -> Betaine aldehyde + PQQH2  (cytosol)
   Genes: NZ_CP035385_1_1185542_1183881

2. p-cumic alcohol:NAD+ oxidoreductase, EC 1.2.1.8
   H2O + Betaine aldehyde + NAD -> 2 H+ + NADH + BET  (cytosol)
   Genes: NZ_CP035385_1_1185542_1183881 or NZ_CP035385_1_1187028_1185559 or NZ_CP035385_1_2208877_2210373 or NZ_CP035385_1_2261572_2263008 or NZ_CP035385_1_2338123_2339532 or NZ_CP035385_1_2487326_2485905 or NZ_CP035385_1_3870163_3868730 or NZ_CP035385_1_4301117_4299681 or NZ_CP035385_1_4646031_4644496 or NZ_CP035385_1_571665_573062 or NZ_CP035385_1_590638_589175
   KEGG R02565; MetaNetX MNXR96237

3. p-Cumic alcohol:NADP+ oxidoreductase, EC 1.2.1.8
   H2O + Betaine aldehyde + NADP <-> 2 H+ + NADPH + BET  (cytosol)
   Genes: NZ_CP035385_1_1185542_1183881 or NZ_CP035385_1_1187028_1185559 or NZ_CP035385_1_2208877_2210373 or NZ_CP035385_1_2261572_2263008 or NZ_CP035385_1_2338123_2339532 or NZ_CP035385_1_2487326_2485905 or NZ_CP035385_1_3870163_3868730 or NZ_CP035385_1_4301117_4299681 or NZ_CP035385_1_4646031_4644496 or NZ_CP035385_1_571665_573062 or NZ_CP035385_1_590638_589175
   KEGG R02566; MetaNetX MNXR96238

4. Choline 1-oxidoreductase, EC 1.1.99.1
   H2O + Betaine aldehyde + Pyrroloquinoline-quinone -> H+ + PQQH2 + BET  (cytosol)
   Genes: NZ_CP035385_1_1185542_1183881